A KEGG organism pathway
Organism: Oryza sativa japonica (Japanese rice) (Eukaryotes > Plants > Monocots > Grass family) (part 1 of 6)
The steps and any description are KEGG's general ones. This genome's genes are matched to them by orthology.

[Reaction sequence 1 (genes listed for only part of it)]
(1) (S)-2,3-Epoxysqualene <=> Cycloartenol (R03200, EC 5.4.99.8). Catalysed by cycloartenol synthase: 4328254, 4328256.
(2) Cycloartenol <=> 24-Methylidenecycloartanol. Cycloartenol + S-Adenosyl-L-methionine <=> 24-Methylidenecycloartanol + S-Adenosyl-L-homocysteine (R07481, EC 2.1.1.41). Catalysed by sterol 24-C-methyltransferase: Smt1-1 (4342690), 9269350.
(3) 24-Methylidenecycloartanol <=> 3beta-Hydroxy-4beta,14alpha-dimethyl-9beta,19-cyclo-5alpha-ergost-24(24(1))-en-4alpha-carboxylate. 24-Methylidenecycloartanol + 6 Ferrocytochrome b5 + 3 Oxygen + 6 H+ <=> 3beta-Hydroxy-4beta,14alpha-dimethyl-9beta,19-cyclo-5alpha-ergost-24(24(1))-en-4alpha-carboxylate + 6 Ferricytochrome b5 + 4 H2O (R12377, EC 1.14.18.10). Catalysed by plant 4,4-dimethylsterol C-4alpha-methyl-monooxygenase: 4331338, 4349278.
(4) 3beta-Hydroxy-4beta,14alpha-dimethyl-9beta,19-cyclo-5alpha-ergost-24(24(1))-en-4alpha-carboxylate <=> Cycloeucalenone. 3beta-Hydroxy-4beta,14alpha-dimethyl-9beta,19-cyclo-5alpha-ergost-24(24(1))-en-4alpha-carboxylate + NAD+ <=> Cycloeucalenone + NADH + CO2 + H+ (R12371, EC 1.1.1.418). Catalysed by plant 3beta-hydroxysteroid-4alpha-carboxylate 3-dehydrogenase: 4333070, 4333071, 4347580.
(5) Cycloeucalenone <=> Cycloeucalenol. Reaction R12399. No gene is listed for this step.
(6) Cycloeucalenol <=> Obtusifoliol (R03775, EC 5.5.1.9). Catalysed by cycloeucalenol cycloisomerase: 9270960.
(7) Obtusifoliol <=> 4alpha-Methyl-5alpha-ergosta-8,14,24(28)-trien-3beta-ol. Obtusifoliol + 3 [Reduced NADPH---hemoprotein reductase] + 3 Oxygen <=> 4alpha-Methyl-5alpha-ergosta-8,14,24(28)-trien-3beta-ol + Formate + 3 [Oxidized NADPH---hemoprotein reductase] + 4 H2O (R05731, EC 1.14.14.154). Catalysed by sterol 14alpha-demethylase: 107275589, 107275872, 112939725, 4328054, 4329175, 4338097, 4338803, 4350614, 9269876.
(8) 4alpha-Methyl-5alpha-ergosta-8,14,24(28)-trien-3beta-ol <=> 4alpha-Methylfecosterol. 4alpha-Methyl-5alpha-ergosta-8,14,24(28)-trien-3beta-ol + NADPH + H+ <=> 4alpha-Methylfecosterol + NADP+ (R07483, EC 1.3.1.70). Catalysed by Delta14-sterol reductase: 9268311, 9270556.
(9) 4alpha-Methylfecosterol <=> 24-Methylenelophenol (R07484, EC 5.3.3.5). Catalysed by cholestenol Delta-isomerase: P0436E04.5 (4326449).
(10) 24-Methylenelophenol <=> 24-Ethylidenelophenol. S-Adenosyl-L-methionine + 24-Methylenelophenol <=> S-Adenosyl-L-homocysteine + 24-Ethylidenelophenol (R05776, EC 2.1.1.143). Catalysed by 24-methylenesterol C-methyltransferase: arsM1 (4331540).
(11) 24-Ethylidenelophenol <=> 4alpha-Carboxy-stigmasta-7,24(24(1))-dien-3beta-ol. 24-Ethylidenelophenol + 6 Ferrocytochrome b5 + 3 Oxygen + 6 H+ <=> 4alpha-Carboxy-stigmasta-7,24(24(1))-dien-3beta-ol + 6 Ferricytochrome b5 + 4 H2O (R12379, EC 1.14.18.11). Catalysed by plant 4alpha-monomethylsterol monooxygenase: 4342171, 4351226.
(12) 4alpha-Carboxy-stigmasta-7,24(24(1))-dien-3beta-ol <=> Avenastenone. 4alpha-Carboxy-stigmasta-7,24(24(1))-dien-3beta-ol + NAD+ <=> Avenastenone + NADH + CO2 + H+ (R12376, EC 1.1.1.418). Catalysed by plant 3beta-hydroxysteroid-4alpha-carboxylate 3-dehydrogenase: 4333070, 4333071, 4347580.
(13) Avenastenone <=> Delta7-Avenasterol. Reaction R12401. No gene is listed for this step.
(14) Delta7-Avenasterol <=> 5-Dehydroavenasterol. Delta7-Avenasterol + 2 Ferrocytochrome b5 + Oxygen + 2 H+ <=> 5-Dehydroavenasterol + 2 Ferricytochrome b5 + 2 H2O (R07486, EC 1.14.19.20). Catalysed by Delta7-sterol 5-desaturase: 4325687.
(15) 5-Dehydroavenasterol <=> Isofucosterol (R07487, EC 1.3.1.21). Catalysed by 7-dehydrocholesterol reductase: 4329318.
(16) Isofucosterol <=> beta-Sitosterol. Isofucosterol + NADPH + H+ <=> beta-Sitosterol + NADP+ (R07488, EC 1.3.1.-). Catalysed by Delta24-sterol reductase: 4348555.
(17) From the product of step 9: 24-Methylenelophenol <=> 3beta-Hydroxyergosta-7,24(24(1))-dien-4alpha-carboxylate. 24-Methylenelophenol + 6 Ferrocytochrome b5 + 3 Oxygen + 6 H+ <=> 3beta-Hydroxyergosta-7,24(24(1))-dien-4alpha-carboxylate + 6 Ferricytochrome b5 + 4 H2O (R12378, EC 1.14.18.11). Catalysed by plant 4alpha-monomethylsterol monooxygenase: 4342171, 4351226.
(18) 3beta-Hydroxyergosta-7,24(24(1))-dien-4alpha-carboxylate <=> Episterone. 3beta-Hydroxyergosta-7,24(24(1))-dien-4alpha-carboxylate + NAD+ <=> Episterone + NADH + CO2 + H+ (R12375, EC 1.1.1.418). Catalysed by plant 3beta-hydroxysteroid-4alpha-carboxylate 3-dehydrogenase: 4333070, 4333071, 4347580.
(19) Episterone <=> Episterol. Reaction R12400. No gene is listed for this step.
(20) Episterol <=> 5-Dehydroepisterol. Episterol + 2 Ferrocytochrome b5 + Oxygen + 2 H+ <=> 5-Dehydroepisterol + 2 Ferricytochrome b5 + 2 H2O (R07491, EC 1.14.19.20). Catalysed by Delta7-sterol 5-desaturase: 4325687.
(21) 5-Dehydroepisterol <=> 24-Methylenecholesterol (R07492, EC 1.3.1.21). Catalysed by 7-dehydrocholesterol reductase: 4329318.
(22) 24-Methylenecholesterol <=> Campesterol. 24-Methylenecholesterol + NADPH + H+ <=> Campesterol + NADP+ (R07493, EC 1.3.1.-). Catalysed by Delta24-sterol reductase: 4348555.

[Reaction sequence 2 (genes listed for only part of it)]
(1) (9Z,12Z,15Z)-Octadecatrienoic acid <=> 13(S)-HPOT. (9Z,12Z,15Z)-Octadecatrienoic acid + Oxygen <=> 13(S)-HPOT (R07869, EC 1.13.11.12). Catalysed by lipoxygenase: 4328603, LOX2 (4331824), 4338358, CM-LOX1 (4345993), CM-LOX2 (4345994), 4352505, 4352509, 9267158.
(2) 13(S)-HPOT <=> (9Z,15Z)-(13S)-12,13-Epoxyoctadeca-9,11,15-trienoic acid. 13(S)-HPOT <=> (9Z,15Z)-(13S)-12,13-Epoxyoctadeca-9,11,15-trienoic acid + H2O (R07863, EC 4.2.1.92). Catalysed by hydroperoxide dehydratase: AOS3 (4328742), AOS4 (4328743), AOS (4332121), AOS (4334233).
(3) (9Z,15Z)-(13S)-12,13-Epoxyoctadeca-9,11,15-trienoic acid <=> (9S,13S,15Z)-12-Oxophyto-10,15-dienoate (R03402, EC 5.3.99.6). Catalysed by allene oxide cyclase: aoc (4333201).
(4) (9S,13S,15Z)-12-Oxophyto-10,15-dienoate <=> (9S,13S,15Z)-12-Oxo-10,11-dihydrophyto-15-enoate. (9S,13S,15Z)-12-Oxo-10,11-dihydrophyto-15-enoate + NADP+ <=> (9S,13S,15Z)-12-Oxophyto-10,15-dienoate + NADPH + H+ (R03401, EC 1.3.1.42). Catalysed by 12-oxophytodienoic acid reductase: OPR12 (107279821), 107279822, opdA (112936094), 136356083, 136356384, OPR7 (4329684), OPR4 (4340484), OPR-1 (4340485), OPR10 (4340486), OPR3 (4340487), opdA (4340490), OG1 (4345762), 9269485.
(5) (9S,13S,15Z)-12-Oxo-10,11-dihydrophyto-15-enoate <=> OPC8-CoA. ATP + (9S,13S,15Z)-12-Oxo-10,11-dihydrophyto-15-enoate + CoA <=> AMP + Diphosphate + OPC8-CoA (R07887, EC 6.2.1.-). Catalysed by OPC-8:0 CoA ligase 1: 107276326, 4CLL4 (4331515).
(6) OPC8-CoA <=> trans-2-Enoyl-OPC8-CoA. OPC8-CoA + FAD <=> trans-2-Enoyl-OPC8-CoA + FADH2 (R07888, EC 1.3.3.6). Catalysed by acyl-CoA oxidase: 4324062, 4337904, 4339846, 4340972, 4340976, 4340986, 4350881.
(7) trans-2-Enoyl-OPC8-CoA <=> 3-Oxo-OPC8-CoA. 3-Hydroxy-OPC8-CoA <=> trans-2-Enoyl-OPC8-CoA + H2O (R07889, EC 4.2.1.17). Catalysed by enoyl-CoA hydratase/3-hydroxyacyl-CoA dehydrogenase: 4326503, MFP (4328997), 4337848, 4338541. Alternatively: 3-Hydroxy-OPC8-CoA + NAD+ <=> 3-Oxo-OPC8-CoA + NADH + H+ (R07890, EC 1.1.1.211, 1.1.1.35). Catalysed by enoyl-CoA hydratase/3-hydroxyacyl-CoA dehydrogenase: 4326503, MFP, 4337848, 4338541.
(8) 3-Oxo-OPC8-CoA <=> OPC6-CoA. OPC6-CoA + Acetyl-CoA <=> CoA + 3-Oxo-OPC8-CoA (R07891, EC 2.3.1.16). Catalysed by acetyl-CoA acyltransferase 1: 4331150, 4348804.
(9) OPC6-CoA <=> trans-2-Enoyl-OPC6-CoA. OPC6-CoA + FAD <=> trans-2-Enoyl-OPC6-CoA + FADH2 (R07892, EC 1.3.3.6). Catalysed by acyl-CoA oxidase: 4324062, 4337904, 4339846, 4340972, 4340976, 4340986, 4350881.
(10) trans-2-Enoyl-OPC6-CoA <=> 3-Oxo-OPC6-CoA. 3-Hydroxy-OPC6-CoA <=> trans-2-Enoyl-OPC6-CoA + H2O (R07893, EC 4.2.1.17). Catalysed by enoyl-CoA hydratase/3-hydroxyacyl-CoA dehydrogenase: 4326503, MFP, 4337848, 4338541. Alternatively: 3-Hydroxy-OPC6-CoA + NAD+ <=> 3-Oxo-OPC6-CoA + NADH + H+ (R07894, EC 1.1.1.211, 1.1.1.35). Catalysed by enoyl-CoA hydratase/3-hydroxyacyl-CoA dehydrogenase: 4326503, MFP, 4337848, 4338541.
(11) 3-Oxo-OPC6-CoA <=> OPC4-CoA. OPC4-CoA + Acetyl-CoA <=> CoA + 3-Oxo-OPC6-CoA (R07895, EC 2.3.1.16). Catalysed by acetyl-CoA acyltransferase 1: 4331150, 4348804.
(12) OPC4-CoA <=> trans-2-Enoyl-OPC4-CoA. OPC4-CoA + FAD <=> trans-2-Enoyl-OPC4-CoA + FADH2 (R07896, EC 1.3.3.6). Catalysed by acyl-CoA oxidase: 4324062, 4337904, 4339846, 4340972, 4340976, 4340986, 4350881.
(13) trans-2-Enoyl-OPC4-CoA <=> 3-Oxo-OPC4-CoA. 3-Hydroxy-OPC4-CoA <=> trans-2-Enoyl-OPC4-CoA + H2O (R07897, EC 4.2.1.17). Catalysed by enoyl-CoA hydratase/3-hydroxyacyl-CoA dehydrogenase: 4326503, MFP, 4337848, 4338541. Alternatively: 3-Hydroxy-OPC4-CoA + NAD+ <=> 3-Oxo-OPC4-CoA + NADH + H+ (R07898, EC 1.1.1.211, 1.1.1.35). Catalysed by enoyl-CoA hydratase/3-hydroxyacyl-CoA dehydrogenase: 4326503, MFP, 4337848, 4338541.
(14) 3-Oxo-OPC4-CoA <=> (+)-7-Isojasmonic acid CoA. (+)-7-Isojasmonic acid CoA + Acetyl-CoA <=> CoA + 3-Oxo-OPC4-CoA (R07899, EC 2.3.1.16). Catalysed by acetyl-CoA acyltransferase 1: 4331150, 4348804.
(15) (+)-7-Isojasmonic acid CoA => (+)-7-Isojasmonic acid. Reaction R07902. No gene is listed for this step.

[Reaction sequence 3]
(1) L-Phenylalanine <=> trans-Cinnamate. L-Phenylalanine <=> trans-Cinnamate + Ammonia (R00697, EC 4.3.1.24, 4.3.1.25). Catalysed by phenylalanine ammonia-lyase: 4330036, 4330037, PAL06 (4330040), 4336415, 4338861, 4351235, 4352358; phenylalanine/tyrosine ammonia-lyase: OsJ_07592 (4330034).
(2) trans-Cinnamate <=> 4-Coumarate. trans-Cinnamate + [Reduced NADPH---hemoprotein reductase] + Oxygen <=> 4-Coumarate + [Oxidized NADPH---hemoprotein reductase] + H2O (R02253, EC 1.14.14.91). Catalysed by trans-cinnamate 4-monooxygenase: 4329324, 4329329, 4338409, 9270590.
(3) New starting compound: L-Tyrosine <=> 4-Coumarate. L-Tyrosine <=> 4-Coumarate + Ammonia (R00737, EC 4.3.1.25). Catalysed by phenylalanine/tyrosine ammonia-lyase: OsJ_07592.
(4) 4-Coumarate <=> p-Coumaroyl-CoA. ATP + 4-Coumarate + CoA <=> AMP + Diphosphate + p-Coumaroyl-CoA (R01616, EC 6.2.1.12). Catalysed by 4-coumarate--CoA ligase: 112935996, 4CL-3 (4328485), 4CL.2 (4330407), 4CLL1 (4331650), 4CL4 (4341718), 4CLL7 (4342925), 4CL (4345054), 4CL5 (4345717), 9267647, 9269113, 4CLL5 (9270232), 9272068.
(5) p-Coumaroyl-CoA <=> 4-Hydroxycinnamyl aldehyde. 4-Hydroxycinnamyl aldehyde + CoA + NADP+ <=> p-Coumaroyl-CoA + NADPH + H+ (R01615, EC 1.2.1.44). Catalysed by cinnamoyl-CoA reductase: 107278880, 112935999, 4323945, 4327908, 4327909, 4328509, CCR1 (4331085), 4331101, 4331103, 4345156, 4345689, 4346438, 4346551, 4347074.
(6) 4-Hydroxycinnamyl aldehyde <=> 4-Coumaryl alcohol. 4-Hydroxycinnamyl aldehyde + NADPH + H+ <=> 4-Coumaryl alcohol + NADP+ (R07437, EC 1.1.1.195). Catalysed by cinnamyl-alcohol dehydrogenase: CAD (4328552), CAD6 (4335223), CAD7 (4336968), CAD8A (4346988), CAD8B (4346989), CAD8D (4346993), CAD1 (4348242), CAD3 (4348690), 4350952, CAD9 (9266669), 9267509, CAD8C (9269515).
(7) From the product of step 4: p-Coumaroyl-CoA <=> 4-Coumaroylshikimate. p-Coumaroyl-CoA + Shikimate <=> CoA + 4-Coumaroylshikimate (R02416, EC 2.3.1.133). Catalysed by shikimate O-hydroxycinnamoyltransferase: HCT3 (4340333), HCT4 (4340338), 4344921, 4346205, 4347092, 4349948, 9268895.
(8) 4-Coumaroylshikimate <=> 5-O-Caffeoylshikimic acid. 4-Coumaroylshikimate + [Reduced NADPH---hemoprotein reductase] + Oxygen <=> 5-O-Caffeoylshikimic acid + [Oxidized NADPH---hemoprotein reductase] + H2O (R06582, EC 1.14.14.96). Catalysed by 5-O-(4-coumaroyl)-D-quinate 3'-monooxygenase: 4339188.
(9) 5-O-Caffeoylshikimic acid <=> Caffeoyl-CoA. 5-O-Caffeoylshikimic acid + CoA <=> Caffeoyl-CoA + Shikimate (R07433, EC 2.3.1.133). Catalysed by shikimate O-hydroxycinnamoyltransferase: HCT3, HCT4, 4344921, 4346205, 4347092, 4349948, 9268895.
(10) Caffeoyl-CoA <=> Feruloyl-CoA. S-Adenosyl-L-methionine + Caffeoyl-CoA <=> S-Adenosyl-L-homocysteine + Feruloyl-CoA (R01942, EC 2.1.1.104). Catalysed by caffeoyl-CoA O-methyltransferase: 4340240, 4347397.
(11) Feruloyl-CoA <=> Coniferyl aldehyde. Coniferyl aldehyde + CoA + NADP+ <=> Feruloyl-CoA + NADPH + H+ (R02193, EC 1.2.1.44). Catalysed by cinnamoyl-CoA reductase: 107278880, 112935999, 4323945, 4327908, 4327909, 4328509, CCR1, 4331101, 4331103, 4345156, 4345689, 4346438, 4346551, 4347074.
(12) Coniferyl aldehyde <=> Coniferyl alcohol. Coniferyl alcohol + NADP+ <=> Coniferyl aldehyde + NADPH + H+ (R02593, EC 1.1.1.195). Catalysed by cinnamyl-alcohol dehydrogenase: CAD, CAD6, CAD7, CAD8A, CAD8B, CAD8D, CAD1, CAD3, 4350952, CAD9, 9267509, CAD8C.
(13) From the product of step 11: Coniferyl aldehyde <=> 5-Hydroxyconiferaldehyde. Coniferyl aldehyde + NADPH + H+ + Oxygen <=> 5-Hydroxyconiferaldehyde + NADP+ + H2O (R06572, EC 1.14.13.-). Catalysed by ferulate-5-hydroxylase: 4349097, 9270922.
(14) 5-Hydroxyconiferaldehyde <=> Sinapoyl aldehyde. 5-Hydroxyconiferaldehyde + S-Adenosyl-L-methionine <=> Sinapoyl aldehyde + S-Adenosyl-L-homocysteine (R06576, EC 2.1.1.68). Catalysed by caffeic acid 3-O-methyltransferase / acetylserotonin O-methyltransferase / flavone 3'-O-methyltransferase: COMT (4344702).
(15) Sinapoyl aldehyde <=> Sinapyl alcohol. Sinapyl alcohol + NADP+ <=> Sinapoyl aldehyde + NADPH + H+ (R03918, EC 1.1.1.195). Catalysed by cinnamyl-alcohol dehydrogenase: CAD, CAD6, CAD7, CAD8A, CAD8B, CAD8D, CAD1, CAD3, 4350952, CAD9, 9267509, CAD8C.

[Reaction sequence 4]
(1) Phytyl diphosphate + Homogentisate <=> 2-Methyl-6-phytylquinol. Phytyl diphosphate + Homogentisate <=> 2-Methyl-6-phytylquinol + Diphosphate + CO2 (R07500, EC 2.5.1.115). Catalysed by homogentisate phytyltransferase / homogentisate geranylgeranyltransferase: HGGT (4341663), 4341724, HPT1 (4341727).
(2) 2-Methyl-6-phytylquinol <=> 2,3-Dimethyl-5-phytylquinol. 2-Methyl-6-phytylquinol + S-Adenosyl-L-methionine <=> 2,3-Dimethyl-5-phytylquinol + S-Adenosyl-L-homocysteine (R07501, EC 2.1.1.295). Catalysed by MPBQ/MSBQ methyltransferase: arsM2 (107277102), E37 (4352791).
(3) 2,3-Dimethyl-5-phytylquinol <=> gamma-Tocopherol (R07502, EC 5.5.1.24). Catalysed by tocopherol cyclase: OsJ_06237 (4329007).
(4) gamma-Tocopherol <=> alpha-Tocopherol. S-Adenosyl-L-methionine + gamma-Tocopherol <=> S-Adenosyl-L-homocysteine + alpha-Tocopherol (R07236, EC 2.1.1.95). Catalysed by tocopherol O-methyltransferase: G-TMT (4330437).
(5) From the product of step 1: 2-Methyl-6-phytylquinol <=> delta-Tocopherol (R07503, EC 5.5.1.24). Catalysed by tocopherol cyclase: OsJ_06237.
(6) delta-Tocopherol <=> beta-Tocopherol. delta-Tocopherol + S-Adenosyl-L-methionine <=> beta-Tocopherol + S-Adenosyl-L-homocysteine (R07504, EC 2.1.1.95). Catalysed by tocopherol O-methyltransferase: G-TMT.
(7) From the substrate of step 1: Geranylgeranyl diphosphate + Homogentisate <=> 6-Geranylgeranyl-2-methylbenzene-1,4-diol. Geranylgeranyl diphosphate + Homogentisate <=> Diphosphate + 6-Geranylgeranyl-2-methylbenzene-1,4-diol + CO2 (R10708, EC 2.5.1.116). Catalysed by homogentisate phytyltransferase / homogentisate geranylgeranyltransferase: HGGT, 4341724, HPT1.
(8) 6-Geranylgeranyl-2-methylbenzene-1,4-diol <=> 6-Geranylgeranyl-2,3-dimethylbenzene-1,4-diol. S-Adenosyl-L-methionine + 6-Geranylgeranyl-2-methylbenzene-1,4-diol <=> S-Adenosyl-L-homocysteine + 6-Geranylgeranyl-2,3-dimethylbenzene-1,4-diol (R10710, EC 2.1.1.295). Catalysed by MPBQ/MSBQ methyltransferase: arsM2, E37.
(9) 6-Geranylgeranyl-2,3-dimethylbenzene-1,4-diol <=> gamma-Tocotrienol. gamma-Tocotrienol <=> 6-Geranylgeranyl-2,3-dimethylbenzene-1,4-diol (R10624, EC 5.5.1.24). Catalysed by tocopherol cyclase: OsJ_06237.
(10) gamma-Tocotrienol <=> alpha-Tocotrienol. S-Adenosyl-L-methionine + gamma-Tocotrienol <=> S-Adenosyl-L-homocysteine + alpha-Tocotrienol (R10491, EC 2.1.1.95). Catalysed by tocopherol O-methyltransferase: G-TMT.
(11) From the product of step 7: 6-Geranylgeranyl-2-methylbenzene-1,4-diol <=> delta-Tocotrienol. delta-Tocotrienol <=> 6-Geranylgeranyl-2-methylbenzene-1,4-diol (R10623, EC 5.5.1.24). Catalysed by tocopherol cyclase: OsJ_06237.
(12) delta-Tocotrienol <=> beta-Tocotrienol. S-Adenosyl-L-methionine + delta-Tocotrienol <=> S-Adenosyl-L-homocysteine + beta-Tocotrienol (R10492, EC 2.1.1.95). Catalysed by tocopherol O-methyltransferase: G-TMT.

[Reaction sequence 5 (genes listed for only part of it)]
(1) Geranylgeranyl diphosphate <=> Prephytoene diphosphate. 2 Geranylgeranyl diphosphate <=> Diphosphate + Prephytoene diphosphate (R02065, EC 2.5.1.32). Catalysed by 15-cis-phytoene synthase: OsJ_22735 (4342137), OsPSY3 (4347813), OsPSY2 (4352846).
(2) Prephytoene diphosphate <=> 15-cis-Phytoene. Prephytoene diphosphate <=> Diphosphate + 15-cis-Phytoene (R04218, EC 2.5.1.32). Catalysed by 15-cis-phytoene synthase: OsJ_22735, OsPSY3, OsPSY2.
(3) 15-cis-Phytoene <=> 15,9'-dicis-Phytofluene. 15-cis-Phytoene + Plastoquinone <=> 15,9'-dicis-Phytofluene + Plastoquinol (R09653, EC 1.3.5.5). Catalysed by 15-cis-phytoene desaturase: PDS (4331854).
(4) 15,9'-dicis-Phytofluene <=> 9,15,9'-tricis-zeta-Carotene. 15,9'-dicis-Phytofluene + Plastoquinone <=> 9,15,9'-tricis-zeta-Carotene + Plastoquinol (R09654, EC 1.3.5.5). Catalysed by 15-cis-phytoene desaturase: PDS.
(5) 9,15,9'-tricis-zeta-Carotene <=> 9,9'-dicis-zeta-Carotene (R09655, EC 5.2.1.12). Catalysed by zeta-carotene isomerase: 4352042.
(6) 9,9'-dicis-zeta-Carotene <=> 7,9,9'-tricis-Neurosporene. 9,9'-dicis-zeta-Carotene + Quinone <=> 7,9,9'-tricis-Neurosporene + Hydroquinone (R09656, EC 1.3.5.6). Catalysed by zeta-carotene desaturase: 4342680.
(7) 7,9,9'-tricis-Neurosporene <=> 7,9,7',9'-tetracis-Lycopene. 7,9,9'-tricis-Neurosporene + Quinone <=> 7,9,7',9'-tetracis-Lycopene + Hydroquinone (R09658, EC 1.3.5.6). Catalysed by zeta-carotene desaturase: 4342680.
(8) 7,9,7',9'-tetracis-Lycopene <=> Lycopene (R07512, EC 5.2.1.13). Catalysed by prolycopene isomerase: 4350758.
(9) From the product of step 2: 15-cis-Phytoene <=> all-trans-Phytofluene. Reaction R09692. No gene is listed for this step.
(10) all-trans-Phytofluene <=> all-trans-zeta-Carotene. all-trans-Phytofluene + Acceptor <=> all-trans-zeta-Carotene + Reduced acceptor (R04787, EC 1.3.5.5). Catalysed by 15-cis-phytoene desaturase: PDS.
(11) all-trans-zeta-Carotene <=> all-trans-Neurosporene. all-trans-zeta-Carotene + Reduced acceptor + Oxygen <=> all-trans-Neurosporene + 2 H2O + Acceptor (R04798, EC 1.3.5.6). Catalysed by zeta-carotene desaturase: 4342680.
(12) all-trans-Neurosporene <=> Lycopene. all-trans-Neurosporene + Reduced acceptor + Oxygen <=> Lycopene + Acceptor + 2 H2O (R04800, EC 1.3.5.6). Catalysed by zeta-carotene desaturase: 4342680.

[Reaction sequence 6]
(1) D-Ribulose 1,5-bisphosphate <=> 2-Phosphoglycolate + 3-Phospho-D-glycerate. D-Ribulose 1,5-bisphosphate + Oxygen <=> 3-Phospho-D-glycerate + 2-Phosphoglycolate (R03140, EC 4.1.1.39). Catalysed by ribulose-bisphosphate carboxylase large chain: rbcL (3131463); ribulose-bisphosphate carboxylase small chain: 4328326, OsJ_17688 (4351966), RBCS1 (4352014), 4352016, 4352021.
(2) 2-Phosphoglycolate <=> Glycolate. 2-Phosphoglycolate + H2O <=> Glycolate + Orthophosphate (R01334, EC 3.1.3.18). Catalysed by phosphoglycolate phosphatase: 4336245, 4346547, 9271010.
(3) Glycolate + Oxygen <=> Glyoxylate + Hydrogen peroxide (R00475, EC 1.1.3.15). Catalysed by (S)-2-hydroxy-acid oxidase: GLO1 (4334349), GLO3 (4337048), GLO5 (4342420), GLO4 (4343908).
(4) Hydrogen peroxide <=> Oxygen. 2 Hydrogen peroxide <=> Oxygen + 2 H2O (R00009, EC 1.11.1.6). Catalysed by catalase: CAT-A (4328073), 4331509, CAT-B (4342124).
(5) From the product of step 3: Glyoxylate + L-Glutamate <=> 2-Oxoglutarate + Glycine. Glycine + 2-Oxoglutarate <=> Glyoxylate + L-Glutamate (R00372, EC 2.6.1.4, 2.6.1.44). Catalysed by alanine-glyoxylate transaminase / (R)-3-amino-2-methylpropionate-pyruvate transaminase: 4331779, 4332775, 4339095; alanine-glyoxylate transaminase / serine-glyoxylate transaminase / serine-pyruvate transaminase: 4345962; glutamate--glyoxylate aminotransferase: 4342210.
- Alternative to step 5: Glyoxylate => Glycine. L-Alanine + Glyoxylate <=> Pyruvate + Glycine (R00369, EC 2.6.1.44). Catalysed by alanine-glyoxylate transaminase / (R)-3-amino-2-methylpropionate-pyruvate transaminase: 4331779, 4332775, 4339095; alanine-glyoxylate transaminase / serine-glyoxylate transaminase / serine-pyruvate transaminase: 4345962; glutamate--glyoxylate aminotransferase: 4342210.
(6) Glycine <=> L-Serine. 5,10-Methylenetetrahydrofolate + Glycine + H2O <=> Tetrahydrofolate + L-Serine (R00945, EC 2.1.2.1). Catalysed by glycine hydroxymethyltransferase: 4324773, 4334048, 4338868, 4350456, 4352058.
(7) L-Serine + Glyoxylate <=> Hydroxypyruvate + Glycine (R00588, EC 2.6.1.45). Catalysed by alanine-glyoxylate transaminase / serine-glyoxylate transaminase / serine-pyruvate transaminase: 4345962.
(8) Hydroxypyruvate <=> D-Glycerate. D-Glycerate + NAD+ <=> Hydroxypyruvate + NADH + H+ (R01388, EC 1.1.1.29, 1.1.1.81). Catalysed by glycerate dehydrogenase: 4327981; glyoxylate/hydroxypyruvate reductase: 4334913, 4334914, 4334915, 4334916. Alternatively: D-Glycerate + NADP+ <=> Hydroxypyruvate + NADPH + H+ (R01392, EC 1.1.1.79, 1.1.1.81). Catalysed by glyoxylate/hydroxypyruvate reductase: 4334913, 4334914, 4334915, 4334916; glyoxylate/succinic semialdehyde reductase: 4326312, 4329690.
(9) D-Glycerate <=> 3-Phospho-D-glycerate. ATP + D-Glycerate <=> ADP + 3-Phospho-D-glycerate (R01514, EC 2.7.1.31). Catalysed by D-glycerate 3-kinase: 4324401.
(10) From the product of step 7: Glycine <=> Ammonia. Glycine + Tetrahydrofolate + NAD+ <=> 5,10-Methylenetetrahydrofolate + Ammonia + CO2 + NADH + H+ (R01221, EC 1.4.1.27). Catalysed by glycine cleavage system P protein (glycine dehydrogenase): 4325932, 4341516; dihydrolipoyl dehydrogenase: 4326849, 4326980, 4337862, 4337881; glycine cleavage system T protein (aminomethyltransferase): 4337051; glycine cleavage system H protein: 4328441, 4341790, GDCSH (4349114).

[Reaction sequence 7]
(1) Pyruvate <=> (S)-2-Acetolactate. (S)-2-Acetolactate + CO2 <=> 2 Pyruvate (R00226, EC 2.2.1.6). Catalysed by acetolactate synthase I/II/III large subunit: 107276121, ALS (4329450), ALS2 (4335672); acetolactate synthase I/III small subunit: 4329938, 4350218.
(2) (S)-2-Acetolactate <=> 3-Hydroxy-3-methyl-2-oxobutanoic acid (R05071, EC 1.1.1.86). Catalysed by ketol-acid reductoisomerase: 4325375, 4339677.
(3) 3-Hydroxy-3-methyl-2-oxobutanoic acid <=> (R)-2,3-Dihydroxy-3-methylbutanoate. (R)-2,3-Dihydroxy-3-methylbutanoate + NADP+ <=> 3-Hydroxy-3-methyl-2-oxobutanoic acid + NADPH + H+ (R04440, EC 1.1.1.86). Catalysed by ketol-acid reductoisomerase: 4325375, 4339677.
- Alternative to steps 2-3: (S)-2-Acetolactate => (R)-2,3-Dihydroxy-3-methylbutanoate. (R)-2,3-Dihydroxy-3-methylbutanoate + NADP+ <=> (S)-2-Acetolactate + NADPH + H+ (R04439, EC 1.1.1.86). Catalysed by ketol-acid reductoisomerase: 4325375, 4339677.
(4) (R)-2,3-Dihydroxy-3-methylbutanoate <=> 3-Methyl-2-oxobutanoic acid. (R)-2,3-Dihydroxy-3-methylbutanoate <=> 3-Methyl-2-oxobutanoic acid + H2O (R04441, EC 4.2.1.9). Catalysed by dihydroxy-acid dehydratase: 4346318.
(5) 3-Methyl-2-oxobutanoic acid <=> L-Valine. L-Valine + 2-Oxoglutarate <=> 3-Methyl-2-oxobutanoic acid + L-Glutamate (R01214, EC 2.6.1.42). Catalysed by branched-chain amino acid aminotransferase: 136356559, 4331322, 4332151, 4336645, 4339583.
(6) New starting compound: 2-Oxobutanoate <=> (S)-2-Aceto-2-hydroxybutanoate. Pyruvate + 2-Oxobutanoate <=> (S)-2-Aceto-2-hydroxybutanoate + CO2 (R08648, EC 2.2.1.6). Catalysed by acetolactate synthase I/II/III large subunit: 107276121, ALS, ALS2; acetolactate synthase I/III small subunit: 4329938, 4350218.
(7) (S)-2-Aceto-2-hydroxybutanoate <=> (R)-3-Hydroxy-3-methyl-2-oxopentanoate (R05069, EC 1.1.1.86). Catalysed by ketol-acid reductoisomerase: 4325375, 4339677.
(8) (R)-3-Hydroxy-3-methyl-2-oxopentanoate <=> (R)-2,3-Dihydroxy-3-methylpentanoate. (R)-2,3-Dihydroxy-3-methylpentanoate + NADP+ <=> (R)-3-Hydroxy-3-methyl-2-oxopentanoate + NADPH + H+ (R05068, EC 1.1.1.86). Catalysed by ketol-acid reductoisomerase: 4325375, 4339677.
(9) (R)-2,3-Dihydroxy-3-methylpentanoate <=> (S)-3-Methyl-2-oxopentanoic acid. (R)-2,3-Dihydroxy-3-methylpentanoate <=> (S)-3-Methyl-2-oxopentanoic acid + H2O (R05070, EC 4.2.1.9). Catalysed by dihydroxy-acid dehydratase: 4346318.
(10) (S)-3-Methyl-2-oxopentanoic acid <=> L-Isoleucine. L-Isoleucine + 2-Oxoglutarate <=> (S)-3-Methyl-2-oxopentanoic acid + L-Glutamate (R02199, EC 2.6.1.42). Catalysed by branched-chain amino acid aminotransferase: 136356559, 4331322, 4332151, 4336645, 4339583.

[Reaction sequence 8]
(1) 5-Phospho-alpha-D-ribose 1-diphosphate <=> 1-(5-Phospho-D-ribosyl)-ATP. 1-(5-Phospho-D-ribosyl)-ATP + Diphosphate <=> ATP + 5-Phospho-alpha-D-ribose 1-diphosphate (R01071, EC 2.4.2.17). Catalysed by ATP phosphoribosyltransferase: AtATP-PRT (4331530).
(2) 1-(5-Phospho-D-ribosyl)-ATP <=> Phosphoribosyl-AMP. 1-(5-Phospho-D-ribosyl)-ATP + H2O <=> Phosphoribosyl-AMP + Diphosphate (R04035, EC 3.6.1.31). Catalysed by phosphoribosyl-AMP cyclohydrolase / phosphoribosyl-ATP pyrophosphohydrolase: 4324261.
(3) Phosphoribosyl-AMP <=> 5-(5-Phospho-D-ribosylaminoformimino)-1-(5-phosphoribosyl)-imidazole-4-carboxamide. Phosphoribosyl-AMP + H2O <=> 5-(5-Phospho-D-ribosylaminoformimino)-1-(5-phosphoribosyl)-imidazole-4-carboxamide (R04037, EC 3.5.4.19). Catalysed by phosphoribosyl-AMP cyclohydrolase / phosphoribosyl-ATP pyrophosphohydrolase: 4324261.
(4) 5-(5-Phospho-D-ribosylaminoformimino)-1-(5-phosphoribosyl)-imidazole-4-carboxamide <=> N-(5'-Phospho-D-1'-ribulosylformimino)-5-amino-1-(5''-phospho-D-ribosyl)-4-imidazolecarboxamide (R04640, EC 5.3.1.16). Catalysed by phosphoribosylformimino-5-aminoimidazole carboxamide ribotide isomerase: 9270806.
(5) N-(5'-Phospho-D-1'-ribulosylformimino)-5-amino-1-(5''-phospho-D-ribosyl)-4-imidazolecarboxamide <=> D-erythro-1-(Imidazol-4-yl)glycerol 3-phosphate. N-(5'-Phospho-D-1'-ribulosylformimino)-5-amino-1-(5''-phospho-D-ribosyl)-4-imidazolecarboxamide + L-Glutamine <=> D-erythro-1-(Imidazol-4-yl)glycerol 3-phosphate + 1-(5'-Phosphoribosyl)-5-amino-4-imidazolecarboxamide + L-Glutamate (R04558, EC 4.3.2.10). Catalysed by imidazole glycerol-phosphate synthase: 4332296.
(6) D-erythro-1-(Imidazol-4-yl)glycerol 3-phosphate <=> 3-(Imidazol-4-yl)-2-oxopropyl phosphate. D-erythro-1-(Imidazol-4-yl)glycerol 3-phosphate <=> 3-(Imidazol-4-yl)-2-oxopropyl phosphate + H2O (R03457, EC 4.2.1.19). Catalysed by imidazoleglycerol-phosphate dehydratase: 4337007.
(7) 3-(Imidazol-4-yl)-2-oxopropyl phosphate <=> L-Histidinol phosphate. L-Histidinol phosphate + 2-Oxoglutarate <=> 3-(Imidazol-4-yl)-2-oxopropyl phosphate + L-Glutamate (R03243, EC 2.6.1.9). Catalysed by histidinol-phosphate aminotransferase: 4330482.
(8) L-Histidinol phosphate <=> L-Histidinol. L-Histidinol phosphate + H2O <=> L-Histidinol + Orthophosphate (R03013, EC 3.1.3.15). Catalysed by inositol-phosphate phosphatase / L-galactose 1-phosphate phosphatase / histidinol-phosphatase: 4342620.
(9) L-Histidinol <=> L-Histidinal. L-Histidinol + NAD+ <=> L-Histidinal + NADH + H+ (R03012, EC 1.1.1.23). Catalysed by histidinol dehydrogenase: HDH (4324282).
(10) L-Histidinal <=> L-Histidine. L-Histidinal + H2O + NAD+ <=> L-Histidine + NADH + H+ (R01163, EC 1.1.1.23). Catalysed by histidinol dehydrogenase: HDH.

[Reaction sequence 9]
(1) L-Glutamate <=> L-Glutamyl-tRNA(Glu). tRNA(Glu) + L-Glutamate + ATP <=> L-Glutamyl-tRNA(Glu) + Diphosphate + AMP (R05578, EC 6.1.1.17). Catalysed by glutamyl-tRNA synthetase: 4325167, 4328118, 4348464.
(2) L-Glutamyl-tRNA(Glu) <=> (S)-4-Amino-5-oxopentanoate. L-Glutamyl-tRNA(Glu) + NADPH + H+ <=> (S)-4-Amino-5-oxopentanoate + tRNA(Glu) + NADP+ (R04109, EC 1.2.1.70). Catalysed by glutamyl-tRNA reductase: GluTR (4349044).
(3) (S)-4-Amino-5-oxopentanoate <=> 5-Aminolevulinate. 5-Aminolevulinate <=> (S)-4-Amino-5-oxopentanoate (R02272, EC 5.4.3.8). Catalysed by glutamate-1-semialdehyde 2,1-aminomutase: GSA (4346136).
(4) 5-Aminolevulinate <=> Porphobilinogen. 2 5-Aminolevulinate <=> Porphobilinogen + 2 H2O (R00036, EC 4.2.1.24). Catalysed by porphobilinogen synthase: ALADH (4341997).
(5) Porphobilinogen <=> Hydroxymethylbilane. 4 Porphobilinogen + H2O <=> Hydroxymethylbilane + 4 Ammonia (R00084, EC 2.5.1.61). Catalysed by hydroxymethylbilane synthase: HEMC (4328432).
(6) Hydroxymethylbilane <=> Uroporphyrinogen III. Hydroxymethylbilane <=> Uroporphyrinogen III + H2O (R03165, EC 4.2.1.75). Catalysed by uroporphyrinogen-III synthase: HEMD (4331869).
(7) Uroporphyrinogen III <=> Coproporphyrinogen III. Uroporphyrinogen III <=> Coproporphyrinogen III + 4 CO2 (R03197, EC 4.1.1.37). Catalysed by uroporphyrinogen decarboxylase: OsJ_02650 (4326635), OsJ_10762 (4332771).
(8) Coproporphyrinogen III <=> Protoporphyrinogen IX. Coproporphyrinogen III + Oxygen <=> Protoporphyrinogen IX + 2 CO2 + 2 H2O (R03220, EC 1.3.3.3). Catalysed by coproporphyrinogen III oxidase: CPX (4336951).
(9) Protoporphyrinogen IX <=> Protoporphyrin. Protoporphyrinogen IX + 3 Oxygen <=> Protoporphyrin + 3 Hydrogen peroxide (R03222, EC 1.3.3.4). Catalysed by protoporphyrinogen/coproporphyrinogen III oxidase: PPO (4327918), 4336237.
(10) Protoporphyrin <=> Heme. Protoporphyrin + Fe2+ <=> Heme + 2 H+ (R00310, EC 4.98.1.1). Catalysed by protoporphyrin/coproporphyrin ferrochelatase: P0530H10.9 (4338537), 4346651.

[Reaction sequence 10]
(1) Chorismate <=> Isochorismate (R01717, EC 5.4.4.2). Catalysed by menaquinone-specific isochorismate synthase: OsICS (9268489); isochorismate synthase / 2-succinyl-5-enolpyruvyl-6-hydroxy-3-cyclohexene-1-carboxylate synthase / 2-succinyl-6-hydroxy-2,4-cyclohexadiene-1-carboxylate synthase / o-succinylbenzoate synthase: 4329786.

This pathway is Biosynthesis of secondary metabolites - Oryza sativa japonica (Japanese rice).
KEGG pathway osa01110
Class: Pathway map
